# Oxidative phosphorylation - Pandoraea pnomenusa
KEGG pathway prb00190
Organism: Pandoraea pnomenusa (Prokaryotes > Bacteria > Betaproteobacteria > Pandoraea)
The steps and any description are KEGG's general ones. This genome's genes are matched to them by orthology.
Class: Metabolism > Energy metabolism

[Reactions]
* Succinate + Quinone => Fumarate + Hydroquinone. Quinone + Succinate <=> Hydroquinone + Fumarate (R02164, EC 1.3.5.1). Catalysed by succinate dehydrogenase flavoprotein subunit: X636_19885; succinate dehydrogenase iron-sulfur subunit: X636_19890; succinate dehydrogenase cytochrome b subunit: X636_19875; succinate dehydrogenase membrane anchor subunit: X636_19880.
* Ubiquinone + NADH + H+ => Ubiquinol + NAD+. Ubiquinone + NADH + H+ + 4 H+ <=> Ubiquinol + NAD+ + 4 H+ (R11945, EC 7.1.1.2). Catalysed by NADH-quinone oxidoreductase subunit A: X636_19655; NADH-quinone oxidoreductase subunit B: X636_19660; NADH-quinone oxidoreductase subunit C: X636_19665; NADH-quinone oxidoreductase subunit D: X636_19670; NADH-quinone oxidoreductase subunit E: X636_19675; NADH-quinone oxidoreductase subunit F: X636_19680; NADH-quinone oxidoreductase subunit G: X636_19685; NADH-quinone oxidoreductase subunit H: X636_19690; NADH-quinone oxidoreductase subunit I: X636_19695; NADH-quinone oxidoreductase subunit J: X636_19700; NADH-quinone oxidoreductase subunit K: X636_19705; NADH-quinone oxidoreductase subunit L: X636_19710; NADH-quinone oxidoreductase subunit M: X636_18270, X636_19715; NADH-quinone oxidoreductase subunit N: X636_19720.

[Other genes on the map]
* X636_01660: pyridine nucleotide-disulfide oxidoreductase [K03885; EC 1.6.5.9]
* X636_10825: pyridine nucleotide-disulfide oxidoreductase [K03885; EC 1.6.5.9]
* X636_08565: ubiquinol-cytochrome c reductase iron-sulfur subunit [K00411; EC 7.1.1.8]
* X636_08560: cytochrome B [K00412]
* X636_08555: cytochrome C [K00413]
* X636_13095: protoheme IX farnesyltransferase [K02257; EC 2.5.1.141]
* X636_02875: cytochrome o ubiquinol oxidase subunit IV [K02300]
* X636_15390: cytochrome o ubiquinol oxidase subunit IV [K02300]
* X636_17360: cytochrome o ubiquinol oxidase subunit IV [K02300]
* X636_09515: cytochrome C oxidase subunit IV [K02277; EC 7.1.1.9]
* X636_09520: bb3-type cytochrome oxidase subunit IV [K02276; EC 7.1.1.9]
* X636_09525: hypothetical protein [K02276; EC 7.1.1.9]
* X636_13070: MFS transporter [K02276; EC 7.1.1.9]
* X636_09530: cytochrome c oxidase subunit I [K02274; EC 7.1.1.9]
* X636_13050: cytochrome c oxidase subunit I [K02274; EC 7.1.1.9]
* X636_09535: cytochrome B [K02275; EC 7.1.1.9]
* X636_13045: cytochrome c oxidase subunit II [K02275; EC 7.1.1.9]
* X636_13060: cytochrome c oxidase assembly protein [K02258]
* X636_13090: cytochrome C oxidase subunit I [K02259; EC 1.17.99.9]
* X636_02880: cytochrome o ubiquinol oxidase subunit III [K02299]
* X636_15395: cytochrome o ubiquinol oxidase subunit III [K02299]
* X636_17355: cytochrome o ubiquinol oxidase subunit III [K02299]
* X636_02885: cytochrome o ubiquinol oxidase subunit I [K02298; EC 7.1.1.3]
* X636_15400: cytochrome o ubiquinol oxidase subunit I [K02298; EC 7.1.1.3]
* X636_17350: cytochrome o ubiquinol oxidase subunit I [K02298; EC 7.1.1.3]
* X636_02890: ubiquinol oxidase subunit II [K02297; EC 7.1.1.3]
* X636_15405: ubiquinol oxidase subunit II [K02297; EC 7.1.1.3]
* X636_01170: hypothetical protein [K00425; EC 7.1.1.7]
* X636_13115: cytochrome d terminal oxidase subunit 1 [K00425; EC 7.1.1.7]
* X636_01175: cytochrome d ubiquinol oxidase subunit II [K00426; EC 7.1.1.7]
* X636_13110: cytochrome d ubiquinol oxidase subunit II [K00426; EC 7.1.1.7]
* X636_13105: cyd operon protein YbgT [K00424; EC 7.1.1.7]
* X636_05650: cytochrome C [K08738]
* X636_09685: cytochrome C [K08738]
* X636_16560: hypothetical protein [K08738]
* X636_10250: F0F1 ATP synthase subunit alpha [K02111; EC 7.1.2.2, 7.2.2.1]
* X636_10240: F0F1 ATP synthase subunit beta [K02112; EC 7.1.2.2, 7.2.2.1]
* X636_10245: F0F1 ATP synthase subunit gamma [K02115]
* X636_10255: F0F1 ATP synthase subunit delta [K02113]
* X636_10235: F0F1 ATP synthase subunit epsilon [K02114]
* X636_22255: F0F1 ATP synthase subunit epsilon [K02114]
* X636_10270: F0F1 ATP synthase subunit A [K02108]
* X636_10260: F0F1 ATP synthase subunit B [K02109]
* X636_10265: F0F1 ATP synthase subunit C [K02110]
* X636_22705: plasma-membrane proton-efflux P-type ATPase [K01535; EC 7.1.2.1]
* X636_17020: inorganic pyrophosphatase [K01507; EC 3.6.1.1]
* X636_02035: RNA degradosome polyphosphate kinase [K00937; EC 2.7.4.1]
* X636_04950: polyphosphate kinase 2 [K22468; EC 2.7.4.34]

[Modules complete in this genome]
* Cytochrome bd ubiquinol oxidase (M00153)
* NADH:quinone oxidoreductase, prokaryotes (M00144)
* Succinate dehydrogenase, prokaryotes (M00149)
* Cytochrome bc1 complex respiratory unit (M00151)
* Cytochrome c oxidase, prokaryotes (M00155)
* Cytochrome o ubiquinol oxidase (M00417)
* F-type ATPase, prokaryotes and chloroplasts (M00157)
